One subsystem of SRR9206218.asm1 (Gibbons-Lab/2021_microbiome_course_data), a genome-scale metabolic model of an organism or community that the file does not name: 15 reactions and 18 genes.
The model file names no subsystems; reactions are grouped by the subsystem or pathway that their identifiers have in BiGG, VMH, KEGG or MetaCyc, so a group may be only a fragment of its pathway.

1. GTP cyclohydrolase II
   GTP + 3 H2O => 2 5 Diamino 6 hydroxy 4 5 phosphoribosylamino pyrimidine + Formate + 2 H+ + Diphosphate  (cytosol)
   Genes: k141_1254_28

2. ATP:GTP 3'-diphosphotransferase, EC 2.7.6.5
   ATP + GTP => AMP + Guanosine 3'-diphosphate 5'-triphosphate + H+  (cytosol)
   Genes: k141_1133_44

3. Nucleotide phosphatase
   Nicotinate D-ribonucleoside + Phosphate <=> Nicotinate + Alpha-D-Ribose 1-phosphate + H+  (cytosol)
   Genes: k141_1231_43

4. Purine-nucleoside phosphorylase
   Phosphate + N Ribosylnicotinamide <=> Nicotinamide + Alpha-D-Ribose 1-phosphate + H+  (cytosol)
   Genes: k141_1231_43

5. Pantothenate synthase
   Beta-Alanine + ATP + (R)-Pantoate => AMP + (R)-Pantothenate + Diphosphate + H+  (cytosol)
   Genes: k141_601_12

6. Phosphopantothenate-cysteine ligase
   D-4'-Phosphopantothenate + CTP + L-Cysteine => N-((R)-4-Phosphopantothenoyl)-L-cysteine + CMP + Diphosphate + H+  (cytosol)
   Genes: k141_1343_31

7. Riboflavin synthase
   4-(1-D-Ribitylamino)-5-aminouracil + 3,4-dihydroxy-2-butanone 4-phosphate => 6,7-Dimethyl-8-(1-D-ribityl)lumazine + 2 H2O + Phosphate  (cytosol)
   Genes: k141_701_134

8. Staphyloferrin A Mediated Iron Acquisition
   Fe2+ + Staphyloferrin A <=> Iron bound extracellular staphyloferrin A  (extracellular space)
   Genes: k141_1158_99

9. Staphyloferrin B Mediated Iron Acquisition
   Fe2+ + Staphyloferrin B <=> Iron bound extracellular staphyloferrin B  (extracellular space)
   Genes: k141_1158_99

10. Superoxide dismutase
   2 Superoxide anion + 2 H+ => Hydrogen peroxide + O2  (cytosol)
   Genes: k141_450_20

11. Hydrogen peroxide reductase (thioredoxin), EC 1.11.1.15, 1.11.1.16
   Hydrogen peroxide + Reduced thioredoxin => 2 H2O + Oxidized thioredoxin  (cytosol)
   Genes: k141_1231_31 or k141_1254_30 or (k141_1133_46 and k141_1231_31) or (k141_1231_31 and k141_1254_30) or (k141_1254_30 and k141_1401_45) or (k141_1254_30 and k141_267_28)

12. Thiazole phosphate synthesis
   ATP + L-Cysteine + 1-deoxy-D-xylulose 5-phosphate + L-Tyrosine => 4-Hydroxy-benzyl alcohol + 4-Methyl-5-(2-phosphoethyl)-thiazole + L-Alanine + AMP + CO2 + H2O + Diphosphate + H+  (cytosol)
   Genes: k141_325_1

13. Glycine-cleavage complex
   GcvH N6-(lipoyl)lysine + Glycine + H+ => CO2 + S-Aminomethyldihydrolipoylprotein (gcvH)  (cytosol)
   Genes: k141_1343_40 and k141_701_159

14. Glycine cleavage complex
   S-Aminomethyldihydrolipoylprotein (gcvH) + 5,6,7,8-Tetrahydrofolate => Dihydrolipolprotein (gcvH) + 5,10-Methylenetetrahydrofolate + Ammonium  (cytosol)
   Genes: k141_1343_40 and k141_608_36

15. Glycine-cleavage complex
   Dihydrolipolprotein (gcvH) + NAD+ <=> GcvH N6-(lipoyl)lysine + H+ + NADH  (cytosol)
   Genes: k141_1254_50 and k141_1343_40

Genes: k141_1343_40, k141_701_159, k141_608_36, k141_1254_50, k141_1254_28, k141_1133_44, k141_1231_43, k141_601_12, k141_1343_31, k141_701_134, k141_1158_99, k141_450_20, k141_1231_31, k141_1254_30, k141_1133_46, k141_1401_45, k141_267_28, k141_325_1

Subsystem: Cofactor and Prosthetic Group Metabolism